iEcDH1_1363 (pascalaldo/bigg_models_data), a genome-scale metabolic model of an organism or community that the file does not name: subsystems with one or two reactions
The model file names no subsystems; reactions are grouped by the subsystem or pathway that their identifiers have in BiGG, VMH, KEGG or MetaCyc, so a group may be only a fragment of its pathway.

Benzoate degradation
1. 3-oxoadipyl-CoA thiolase (3OXCOAT), EC 2.3.1.16, 2.3.1.174
   CoA + 3-Oxoadipyl-CoA → Acetyl-CoA + Succinyl-CoA  (cytosol)
   Genes: EcDH1_2248

Alternate Carbon
1. aconitate isomerase (spontaneous) (ACONIs), EC 5.3.3.7
   trans-Aconitate ⇌ cis-Aconitate  (cytosol)
   Genes: none (spontaneous)
2. Trans-aconitate methyltransferase (ACONMT), EC 2.1.1.144
   trans-Aconitate + S-Adenosyl-L-methionine → E-3-carboxy-2-pentenedioate 6-methyl ester + S-Adenosyl-L-homocysteine  (cytosol)
   Genes: EcDH1_2127

Biomass and maintenance functions
1. ATP maintenance requirement (ATPM), EC 3.6.1.15, 3.6.1.3, 3.6.1.5
   ATP + H2O → ADP + H+ + Phosphate  (cytosol)
2. nucleoside-triphosphatase (ATP) (NTP1), EC 3.6.1.15, 3.6.1.3, 3.6.1.5
   ATP + H2O → ADP + H+ + Phosphate  (cytosol)
   Genes: EcDH1_2976 or EcDH1_3829

Glycine, serine and threonine metabolism
1. betaine-aldehyde dehydrogenase (BETALDHx), EC 1.2.1.8
   Betaine aldehyde + H2O + NAD+ → Glycine betaine + 2 H+ + NADH  (cytosol)
   Genes: EcDH1_3294

Alternate Carbon and Nitrogen source, Amines and Polyamines Metabolism
1. betaine-aldehyde dehydrogenase (BETALDHy), EC 1.2.1.8
   Betaine aldehyde + H2O + NADP+ → Glycine betaine + 2 H+ + NADPH  (cytosol)
   Genes: EcDH1_3294

ROS Detoxification
1. catalase (CAT), EC 1.11.1.21, 1.11.1.6
   2 Hydrogen peroxide → 2 H2O + O2  (cytosol)
   Genes: EcDH1_1910 or EcDH1_4043 Closed in the default model.
2. superoxide dismutase (SPODM), EC 1.15.1.1
   2 H+ + 2 Superoxide anion → Hydrogen peroxide + O2  (cytosol)
   Genes: EcDH1_4076 or EcDH1_1984 Closed in the default model.

Other Amino Acid Metabolism
1. choline dehydrogenase (CHOLD), EC 1.1.1, 1.1.1.1
   Choline + NAD+ → Betaine aldehyde + H+ + NADH  (cytosol)
   Genes: EcDH1_3295

Sulfite metabolism
1. Cyanide sulfurtransferase (CYANST), EC 2.8.1.1
   Hydrogen cyanide + Thiosulfate → H+ + Sulfite + Thiocyanate  (cytosol)
   Genes: EcDH1_0289

Iron uptake and metabolism
1. flavodoxin reductase (NADPH) (FLDR2)
   2 flavodoxin semi oxidized + NADPH → 2 Flavodoxin reduced + H+ + NADP+  (cytosol)
   Genes: (EcDH1_2953 and EcDH1_4061) or (EcDH1_0797 and EcDH1_4061)

Glutathione metabolism
1. glutathione peridoxase (GTHPi), EC 1.11.1.9
   2 Reduced glutathione + Hydrogen peroxide → Oxidized glutathione + 2 H2O  (cytosol)
   Genes: EcDH1_1932

Butanoate metabolism
1. HCO3 equilibration reaction (HCO3E), EC 4.2.1.1
   CO2 + H2O ⇌ H+ + Bicarbonate  (cytosol)
   Genes: EcDH1_3476 or EcDH1_3267

Ubiquinone and other terpenoid-quinone biosynthesis
1. Isochorismate Synthase (ICHORSi)
   chorismate → Isochorismate  (cytosol)
   Genes: EcDH1_3033

Respiration
1. polyphosphate kinase (PPK2r)
   ATP + Diphosphate ⇌ ADP + Inorganic triphosphate  (cytosol)
   Genes: EcDH1_1168
2. polyphosphate kinase (PPKr)
   ATP + Phosphate ⇌ ADP + Diphosphate  (cytosol)
   Genes: EcDH1_1168

Selenoamino acid metabolism
1. Selenophosphate synthase (SELNPS), EC 2.7.9.3
   ATP + H2O + Selenide → AMP + Phosphate + Selenophosphate  (cytosol)
   Genes: EcDH1_1878

Sulfur metabolism
1. sulfite reductase (NADPH2) (SULRi)
   5 H+ + 3 NADPH + Sulfite → 3 H2O + Hydrogen sulfide + 3 NADP+  (cytosol)
   Genes: EcDH1_0925 and EcDH1_0924

Cofactor and Prosthetic Group Metabolism
1. hydrogen peroxide reductase (thioredoxin) (THIORDXi), EC 1.11.1.15, 1.11.1.16
   Hydrogen peroxide + Reduced thioredoxin → 2 H2O + Oxidized thioredoxin  (cytosol)
   Genes: (EcDH1_1189 and EcDH1_4196) or (EcDH1_1189 and EcDH1_1086) or EcDH1_1932

Glycine, serine, alanine, and threonine metabolism
1. L-allo-Threonine Aldolase (THRA2i)
   L-Allo-threonine → Acetaldehyde + Glycine  (cytosol)
   Genes: EcDH1_1117 or EcDH1_2772
2. Threonine aldolase (THRAi)
   L-Threonine → Acetaldehyde + Glycine  (cytosol)
   Genes: EcDH1_1117 or EcDH1_2772

Nucleotides and nucleic acids
1. uricase (URIC), EC 1.7.3.3
   2 H2O + O2 + Urate → Allantoin + CO2 + Hydrogen peroxide  (cytosol)

Translation
1. Pseudouridylate synthase (PSUDS)
   2 H+ + alpha-D-Ribose 5-phosphate + Uracil → H2O + Pseudouridine 5-phosphate  (cytosol)
   Genes: EcDH1_1078

Fatty acid oxidation
1. hexadecenoyl coa cis trans isomerization (HDCOAI)
   Hexadecenoyl-CoA (n-C16:1CoA) → trans-Hexadec-2-enoyl-CoA  (cytosol)
   Genes: EcDH1_4135

Phenylalanine metabolism
1. Phenylacetyl-CoA oxygenase/reductase (PHACOAOR)
   H2 + O2 + Phenylacetyl-CoA → 1,2-Dihydroxy-1,2-dihydrophenylacetyl-CoA  (cytosol)
   Genes: EcDH1_2255 and EcDH1_2253 and EcDH1_2256 and EcDH1_2254 and paaA

Purine synthesis
1. phosphoribosylaminoimidazolesuccinocarboxamide synthase (PRASCS)
   5-amino-1-(5-phospho-D-ribosyl)imidazole-4-carboxylate + L-Aspartate + ATP ⇌ (S)-2-[5-Amino-1-(5-phospho-D-ribosyl)imidazole-4-carboxamido]succinate + ADP + H+ + Phosphate  (cytosol)
   Genes: EcDH1_1193

Tryptophan metabolism
1. tryptophan transaminase (TRPTA), EC 2.6.1.27
   2-Oxoglutarate + L-Tryptophan ⇌ L-Glutamate + Indolepyruvate  (cytosol)
   Genes: EcDH1_3939

Transport, extracellular
1. inositol transport in via proton symport (INSTt2r)
   H+ [extracellular space] + myo-Inositol [extracellular space] ⇌ H+ [cytosol] + myo-Inositol [cytosol]

Alternate Carbon source
1. D Galactosamine 6 phosphate isomerase (ACGAL6PISO)
   N Acetyl D galactosamine 6 phosphate + H2O → D Galactosamine 6 phosphate + Ammonium  (cytosol)
   Genes: EcDH1_0564
2. N Acetyl D Galactosamine 6 phosphate isomerase (GALAM6PISO), EC 3.5.99, 5.3.1.-
   D Galactosamine 6 phosphate + H2O → Ammonium + D Tagatose 6 phosphate  (cytosol)
   Genes: EcDH1_0564

penicillin breakdown
1. Penicillin transport via outer membrane porin (PENGt1)
   Penicillin G [extracellular space] ⇌ Penicillin G [periplasm]
   Genes: EcDH1_3366 or EcDH1_2714 or EcDH1_2269 or EcDH1_1443
2. 6 aminopenicillanic acid transport via outer membrane porin (6APAt1)
   6 Aminopenicillanic acid [extracellular space] ⇌ 6 Aminopenicillanic acid [periplasm]
   Genes: EcDH1_3366 or EcDH1_2714 or EcDH1_2269 or EcDH1_1443

Ubiquinone Biosynthesis
1. URFGTT, EC 2.1.1.163, 2.1.1.201
   2-Octaprenyl-6-methoxy-1,4-benzoquinone + S-Adenosyl-L-methionine → 2-Octaprenyl-3-methyl-6-methoxy-1,4-benzoquinone + S-Adenosyl-L-homocysteine + H+  (cytosol)
   Genes: EcDH1_4146